Phospholipid Biosynthesis CL(10:0/19:1(9Z)/10:0/19:1(9Z)) (SMP0647150)

Organism: Escherichia coli ED1a
Category: Metabolite Pathway / Metabolic

Description:
Phospholipids are membrane components in E. coli. The major phospholipids of E. coli are phosphatidylethanolamine, phosphatidylglycerol, and cardiolipin. All phospholipids contain sn-glycerol-3-phosphate esterified with fatty acids at the sn-1 and sn-2 positions. The reaction starts from a glycerone phosphate (dihydroxyacetone phosphate) produced in glycolysis. The glycerone phosphate is transformed into an sn-glycerol 3-phosphate (glycerol 3 phosphate) by NADPH-driven glycerol-3-phosphate dehydrogenase. sn-Glycerol 3-phosphate is transformed to a 1-acyl-sn-glycerol 3-phosphate (lysophosphatidic acid). This can be achieved by an sn-glycerol-3-phosphate acyltransferase that interacts either with a long-chain acyl-CoA or with an acyl-[acp]. The 1-acyl-sn-glycerol 3-phosphate is transformed into a 1,2-diacyl-sn-glycerol 3-phosphate (phosphatidic acid) through a 1-acylglycerol-3-phosphate O-acyltransferase. This compound is then converted into a CPD-diacylglycerol through a CTP phosphatidate cytididyltransferase. CPD-diacylglycerol can be transformed either into an L-1-phosphatidylserine or an L-1-phosphatidylglycerol-phosphate through a phosphatidylserine synthase or a phosphatidylglycerophosphate synthase, respectively. The L-1-phosphatidylserine transforms into L-1-phosphatidylethanolamine through a phosphatidylserine decarboxylase. On the other hand, L-1-phosphatidylglycerol-phosphate gets transformed into an L-1-phosphatidyl-glycerol through a phosphatidylglycerophosphatase. These 2 products combine to produce a cardiolipin and an ethanolamine. The L-1 phosphatidyl-glycerol can also interact with cardiolipin synthase resulting in a glycerol and a cardiolipin.

References:
PMID 8041620, PMID 9278503, PMID 16738553, PMID 10074094, PMID 6251087, PMID 6997313, PMID 1557036, PMID 2995358, PMID 2002065, PMID 9205837, PMID 3042771, PMID 7610040, PMID 3003065, PMID 8195097, PMID 9097040, PMID 2846511, PMID 8940025